One subsystem of EMBL GEMs endosymbiont of Bathymodiolus septemdierum str Myojin knoll Myojin Knoll, a genome-scale metabolic model of endosymbiont of Bathymodiolus septemdierum str Myojin knoll Myojin Knoll: 21 reactions and 16 genes.
The model file names no subsystems; reactions are grouped by the subsystem or pathway that their identifiers have in BiGG, VMH, KEGG or MetaCyc, so a group may be only a fragment of its pathway.

1. 3-deoxy -D-manno-octulosonic -acid 8-phosphate synthase, EC 2.5.1.55
   D-Arabinose 5-phosphate + H2O + Phosphoenolpyruvate -> 3-Deoxy-D-manno-octulosonate 8-phosphate + Phosphate  (cytosol)
   Genes: WP_066045170.1

2. 3-deoxy-manno-octulosonate-8-phosphatase, EC 3.1.3.45
   H2O + 3-Deoxy-D-manno-octulosonate 8-phosphate -> 3-Deoxy-D-manno-2-octulosonate + Phosphate  (cytosol)
   Genes: WP_066045829.1

3. 3-deoxy-manno-octulosonate cytidylyltransferase, EC 2.7.7.38
   CTP + 3-Deoxy-D-manno-2-octulosonate -> CMP-3-deoxy-D-manno-octulosonate + Diphosphate  (cytosol)
   Genes: WP_066045205.1

4. 3-deoxy-D-manno-octulosonic acid transferase, EC 2.4.99.12
   CMP-3-deoxy-D-manno-octulosonate + 2,3,2'3'-Tetrakis(beta-hydroxymyristoyl)-D-glucosaminyl-1,6-beta-D-glucosamine 1,4'-bisphosphate -> CMP + H+ + KDO-lipid IV(A)  (cytosol)
   Genes: WP_066044297.1

5. 3-deoxy-D-manno-octulosonic acid transferase, EC 2.4.99.13
   CMP-3-deoxy-D-manno-octulosonate + KDO-lipid IV(A) -> CMP + H+ + KDO(2)-lipid IV(A)  (cytosol)
   Genes: WP_066044297.1

6. Endotoxin Synthesis (lauroyl transferase), EC 2.3.1.241
   Dodecanoyl-ACP (n-C12:0ACP) + KDO(2)-lipid IV(A) -> Acyl carrier protein + KDO(2)-lipid IV(A) with laurate  (cytosol)
   Genes: WP_066043492.1 or WP_066044618.1

7. UDP-N-acetylglucosamine acyltransferase, EC 2.3.1.129
   (R)-3-Hydroxytetradecanoyl-[acyl-carrier protein] + UDP-N-acetyl-D-glucosamine <-> Acyl carrier protein + UDP-3-O-(3-hydroxytetradecanoyl)-N-acetylglucosamine  (cytosol)
   Genes: WP_066044577.1 or (WP_066044577.1 and WP_066044594.1)

8. UDP-3-O-acetylglucosamine deacetylase, EC 3.5.1.108
   H2O + UDP-3-O-(3-hydroxytetradecanoyl)-N-acetylglucosamine -> Acetate + UDP-3-O-(3-hydroxytetradecanoyl)-D-glucosamine  (cytosol)
   Genes: WP_066043851.1

9. UDP-3-O-(3-hydroxymyristoyl)glucosamine acyltransferase, EC 2.3.1.191
   (R)-3-Hydroxytetradecanoyl-[acyl-carrier protein] + UDP-3-O-(3-hydroxytetradecanoyl)-D-glucosamine -> Acyl carrier protein + H+ + UDP-2,3-bis(3-hydroxytetradecanoyl)glucosamine  (cytosol)
   Genes: WP_066044573.1

10. Lipid A disaccaride synthase, EC 2.4.1.182
   2,3-Bis(3-hydroxytetradecanoyl)-beta-D-glucosaminyl 1-phosphate + UDP-2,3-bis(3-hydroxytetradecanoyl)glucosamine -> H+ + Lipid A Disaccharide + UDP  (cytosol)
   Genes: WP_066045480.1

11. Tetraacyldisaccharide 4'kinase, EC 2.7.1.130
   ATP + Lipid A Disaccharide -> ADP + H+ + 2,3,2'3'-Tetrakis(beta-hydroxymyristoyl)-D-glucosaminyl-1,6-beta-D-glucosamine 1,4'-bisphosphate  (cytosol)
   Genes: WP_066045207.1

12. UDP-sugar hydrolase, EC 3.6.1.54
   H2O + UDP-2,3-bis(3-hydroxytetradecanoyl)glucosamine -> 2 H+ + 2,3-Bis(3-hydroxytetradecanoyl)-beta-D-glucosaminyl 1-phosphate + UMP  (cytosol)
   Genes: WP_066045331.1

13. Endotoxin Synthesis (myristoyl transferase), EC 2.3.1.243
   KDO(2)-lipid IV(A) with laurate + Myristoyl-ACP (n-C14:0ACP) -> Acyl carrier protein + KDO(2)-lipid (A)  (cytosol)

14. Lipid A transport via ABC system (periplasm)
   ATP [cytosol] + H2O [cytosol] + KDO(2)-lipid (A) [cytosol] -> ADP [cytosol] + H+ [cytosol] + Phosphate [cytosol] + KDO(2)-lipid (A) [periplasm]
   Genes: WP_066043873.1 or WP_066046050.1

15. Phosphoethanolamine transferase (c-C16:1)
   KDO(2)-lipid (A) + Phosphatidylethanolamine (dihexadec-9enoyl, n-C16:1) -> 1,2-Diacyl-sn-glycerol (dihexadec-9-enoyl, n-C16:1) + Phosphoethanolamine KDO(2)-lipid (A)  (periplasm)
   Genes: WP_066044458.1

16. Phosphoethanolamine lipid A transport via vector (periplasm to extracellular)
   Phosphoethanolamine KDO(2)-lipid (A) [periplasm] -> Phosphoethanolamine KDO(2)-lipid (A) [extracellular space]

17. Phosphoethanolamine transferase (c-C16:1)
   KDO(2)-lipid (A) + Phosphatidylethanolamine (dioctadec-11-enoyl, n-C18:1) -> 1,2-Diacyl-sn-glycerol (dioctadec-11-enoyl, n-C18:1) + Phosphoethanolamine KDO(2)-lipid (A)  (periplasm)
   Genes: WP_066044458.1

18. Endotoxin Synthesis (palmitoleoyl ACP)
   Cis-hexadec-9-enoyl-[acyl-carrier protein] (n-C16:1) + KDO(2)-lipid IV(A) -> Acyl carrier protein + KDO(2)-lipid IV(A) with palmitoleoyl  (cytosol)
   Genes: WP_066043492.1

19. Endotoxin Synthesis (myristoyl transferase)
   KDO(2)-lipid IV(A) with palmitoleoyl + Myristoyl-ACP (n-C14:0ACP) -> Acyl carrier protein + Cold adapted KDO(2)-lipid (A)  (cytosol)

20. Lipid (cold) A transport via ABC system (periplasm)
   ATP [cytosol] + H2O [cytosol] + Cold adapted KDO(2)-lipid (A) [cytosol] -> ADP [cytosol] + H+ [cytosol] + Phosphate [cytosol] + Cold adapted KDO(2)-lipid (A) [periplasm]
   Genes: WP_066046050.1

21. Cold lipid A transport via vector (periplasm to extracellular)
   Cold adapted KDO(2)-lipid (A) [periplasm] -> Cold adapted KDO(2)-lipid (A) [extracellular space]

Genes: WP_066043492.1, WP_066044618.1, WP_066045205.1, WP_066045829.1, WP_066045170.1, WP_066043873.1, WP_066046050.1, WP_066045480.1, WP_066044297.1, WP_066044458.1, WP_066045207.1, WP_066044573.1, WP_066044577.1, WP_066044594.1, WP_066043851.1, WP_066045331.1

Subsystem: Lipopolysaccharide Biosynthesis / Recycling